One subsystem of SRR9206183.asm1 (Gibbons-Lab/2021_microbiome_course_data), a genome-scale metabolic model of an organism or community that the file does not name: 30 reactions and 20 genes.
The model file names no subsystems; reactions are grouped by the subsystem or pathway that their identifiers have in BiGG, VMH, KEGG or MetaCyc, so a group may be only a fragment of its pathway.

1. 4-aminobutyrate transaminase, EC 2.6.1.19
   4-Aminobutanoate + 2-Oxoglutarate -> L-Glutamate + Succinic semialdehyde  (cytosol)
   Genes: k141_121_38

2. Acetylornithine transaminase, EC 2.6.1.11
   N2-Acetyl-L-ornithine + 2-Oxoglutarate <-> N-Acetyl-L-glutamate 5-semialdehyde + L-Glutamate  (cytosol)
   Genes: k141_121_38

3. N-acetyl-g-glutamyl-phosphate reductase, EC 1.2.1.38
   N-Acetyl-L-glutamate 5-semialdehyde + Nicotinamide adenine dinucleotide phosphate + Phosphate <-> N-Acetyl-L-glutamyl 5-phosphate + H+ + Nicotinamide adenine dinucleotide phosphate - reduced  (cytosol)
   Genes: k141_121_37

4. N-acetylornithine deacetylase
   N-Acetyl-L-glutamate 5-semialdehyde + H2O -> Acetate + L-Glutamate 5-semialdehyde  (cytosol)
   Genes: k141_42_149

5. L-glutamate 5-semialdehyde dehydratase (spontaneous)
   L-Glutamate 5-semialdehyde -> 1-Pyrroline-5-carboxylate + H2O + H+  (cytosol)
   Genes: none (spontaneous)

6. Pyrroline-5-carboxylate reductase, EC 1.5.1.2
   1-Pyrroline-5-carboxylate + 2 H+ + Nicotinamide adenine dinucleotide phosphate - reduced -> Nicotinamide adenine dinucleotide phosphate + L-Proline  (cytosol)
   Genes: k141_108_10 or k141_121_39

7. Pyrroline-5-carboxylate reductase(nadh), EC 1.5.1.2, 1.5.99.8
   1-Pyrroline-5-carboxylate + 2 H+ + Nicotinamide adenine dinucleotide - reduced -> Nicotinamide adenine dinucleotide + L-Proline  (cytosol)
   Genes: k141_108_10 or k141_121_39

8. Ornithine transaminase, EC 2.6.1.13
   2-Oxoglutarate + Ornithine <-> L-Glutamate 5-semialdehyde + L-Glutamate  (cytosol)
   Genes: k141_121_38

9. Glutamate 5-kinase, EC 2.7.2.11
   ATP + L-Glutamate -> ADP + L-Glutamate 5-phosphate  (cytosol)
   Genes: k141_145_33 or k141_145_34

10. Glutamate-5-semialdehyde dehydrogenase, EC 1.2.1.41
   L-Glutamate 5-phosphate + H+ + Nicotinamide adenine dinucleotide phosphate - reduced -> L-Glutamate 5-semialdehyde + Nicotinamide adenine dinucleotide phosphate + Phosphate  (cytosol)
   Genes: k141_145_34

11. Glutamate 5 semialdehyde dehydrogenase, EC 1.2.1.41
   L-Glutamate 5-phosphate + H+ + Nicotinamide adenine dinucleotide - reduced -> L-Glutamate 5-semialdehyde + Nicotinamide adenine dinucleotide + Phosphate  (cytosol)
   Genes: k141_145_34

12. Acetylglutamate kinase, EC 2.7.2.8
   N-Acetyl-L-glutamate + ATP -> N-Acetyl-L-glutamyl 5-phosphate + ADP  (cytosol)
   Genes: k141_109_19

13. Acetylornithine deacetylase, EC 3.5.1.14, 3.5.1.16
   N2-Acetyl-L-ornithine + H2O -> Acetate + Ornithine  (cytosol)
   Genes: k141_42_149

14. Ornithine carbamoyltransferase, EC 2.1.3.3
   Carbamoyl phosphate + Ornithine <-> L-Citrulline + H+ + Phosphate  (cytosol)
   Genes: k141_145_35

15. Argininosuccinate synthase, EC 6.3.4.5
   L-Aspartate + ATP + L-Citrulline -> AMP + N(omega)-(L-Arginino)succinate + H+ + Diphosphate  (cytosol)
   Genes: k141_121_36 or k141_145_19

16. Argininosuccinate lyase, EC 4.3.2.1
   N(omega)-(L-Arginino)succinate <-> L-Arginine + Fumarate  (cytosol)
   Genes: k141_145_19

17. Arginine decarboxylase, EC 4.1.1.19
   L-Arginine + H+ -> Agmatine + CO2  (cytosol)
   Genes: k141_109_20

18. L Arginine pyruvate transaminase, EC 2.6.1.84
   L-Arginine + Pyruvate <-> 2-Oxoarginine + L-Alanine  (cytosol)
   Genes: k141_109_39

19. Aminopeptidase (pro-gly)
   H2O + L-Prolinylglycine -> Glycine + L-Proline  (cytosol)
   Genes: k141_113_12 or k141_18_41

20. Arginine decarboxylase, EC 4.1.1.19
   L-Arginine + H+ -> Agmatine + CO2  (periplasm)
   Genes: k141_109_20

21. Carbamoyl-phosphate synthase (glutamine-hydrolysing), EC 6.3.5.5
   2 ATP + L-Glutamine + H2O + Bicarbonate -> 2 ADP + Carbamoyl phosphate + L-Glutamate + 2 H+ + Phosphate  (cytosol)
   Genes: k141_87_21 or k141_87_22 or (k141_49_35 and k141_87_21) or (k141_87_21 and k141_87_22)

22. L hydroxyproline reductase  NAD, EC 1.5.1.12, 1.5.1.2
   L 1 Pyrroline 3 hydroxy 5 carboxylate + 2 H+ + Nicotinamide adenine dinucleotide - reduced -> Trans 4 Hydroxy L proline + Nicotinamide adenine dinucleotide  (cytosol)
   Genes: k141_108_10

23. L hydroxyproline reductase  NADP, EC 1.5.1.12, 1.5.1.2
   L 1 Pyrroline 3 hydroxy 5 carboxylate + 2 H+ + Nicotinamide adenine dinucleotide phosphate - reduced <-> Trans 4 Hydroxy L proline + Nicotinamide adenine dinucleotide phosphate  (cytosol)
   Genes: k141_108_10

24. 5-methylthioribose kinase, EC 2.7.1.100
   5-Methylthio-D-ribose + ATP -> 5-Methylthio-5-deoxy-D-ribose 1-phosphate + ADP + H+  (cytosol)

25. 5-methylthioribose-1-phosphate isomerase, EC 5.3.1.23
   5-Methylthio-5-deoxy-D-ribose 1-phosphate <-> 5-Methylthio-5-deoxy-D-ribulose 1-phosphate  (cytosol)

26. 5-Methylthio-5-deoxy-D-ribulose 1-phosphate dehydratase, EC 4.2.1.109
   5-Methylthio-5-deoxy-D-ribulose 1-phosphate -> 2,3-diketo-5-methylthio-1-phosphopentane + H2O  (cytosol)

27. PY5CCR
   L 1 Pyrroline 3 hydroxy 5 carboxylate + Nicotinamide adenine dinucleotide - reduced + 2 H+ -> Trans 4 Hydroxy L proline + Nicotinamide adenine dinucleotide  (cytosol)
   Genes: k141_108_10

28. PY5CCR2
   L 1 Pyrroline 3 hydroxy 5 carboxylate + Nicotinamide adenine dinucleotide phosphate - reduced + 2 H+ -> Trans 4 Hydroxy L proline + Nicotinamide adenine dinucleotide phosphate  (cytosol)
   Genes: k141_108_10

29. PY5CDHE
   L 1 Pyrroline 3 hydroxy 5 carboxylate + 2 H2O + Nicotinamide adenine dinucleotide phosphate -> L erythro 4 Hydroxyglutamate + H+ + Nicotinamide adenine dinucleotide phosphate - reduced  (cytosol)

30. L erythro 4 Hydroxyglutamate2 oxoglutarate aminotransferase, EC 2.6.1.23
   2-Oxoglutarate + L erythro 4 Hydroxyglutamate -> 4 Hydroxy 2 oxoglutarate + L-Glutamate  (cytosol)
   Genes: k141_48_33 or k141_57_11

Genes: k141_121_38, k141_109_19, k141_42_149, k141_121_37, k141_113_12, k141_18_41, k141_109_20, k141_145_19, k141_121_36, k141_109_39, k141_87_21, k141_87_22, k141_49_35, k141_48_33, k141_57_11, k141_145_34, k141_145_33, k141_108_10, k141_145_35, k141_121_39

Subsystem: Arginine and proline metabolism